Steroid biosynthesis in Saccharomyces cerevisiae S288C
Subsystem of GECKO model of The Consensus Genome-Scale Metabolic Model of Yeast (SchubertP/DeleteriousGenes), a genome-scale metabolic model of Saccharomyces cerevisiae S288C. It holds 56 reactions and 20 genes.

reaction | equation | compartment | EC | gene rule | PMID
C-s24 sterol reductase | ergosta-5,7,22,24(28)-tetraen-3beta-ol + H+ + NADPH + 1.88989 Delta(24(24(1)))-sterol reductase ERG4 -> ergosterol + NADP(+) | endoplasmic reticulum | 1.3.1.71 | ERG4 | -
UDP-glucose:ergosterol glucosyltransferase | ergosterol + UDP-D-glucose + 6.14617 Sterol 3-beta-glucosyltransferase -> ergosterol 3-beta-D-glucoside + H+ + UDP | cytoplasm | 2.4.1.173 | ATG26 | 10224056
lanosterol synthase | (S)-2,3-epoxysqualene + 3.13581 Lanosterol synthase ERG7 -> lanosterol | cytoplasm | 5.4.99.7 | ERG7 | -
cytochrome P450 lanosterol 14-alpha-demethylase (NADP) | 2 H+ + lanosterol + 3 NADPH + 3 oxygen + 1.60693 Lanosterol 14-alpha demethylase CYP51 + 2.03174 NADPH--cytochrome P450 reductase -> 4,4-dimethyl-5alpha-cholesta-8,14,24-trien-3beta-ol + formate + 4 H2O + 3 NADP(+) | cytoplasm | 1.14.13.70, 1.6.2.4 | ERG11 and NCP1 | 10622712
C-14 sterol reductase | 4,4-dimethyl-5alpha-cholesta-8,14,24-trien-3beta-ol + H+ + NADPH + 1.19902 Delta(14)-sterol reductase ERG24 -> 14-demethyllanosterol + NADP(+) | cytoplasm | 1.3.1.70 | ERG24 | -
C-4 sterol methyl oxidase (4,4-dimethylzymosterol) | 14-demethyllanosterol [cytoplasm] + 5 H+ [cytoplasm] + 3 oxygen [cytoplasm] + 6 ferrocytochrome b5 [endoplasmic reticulum membrane] + 0.283442 C-4 methylsterol oxidase ERG25 [cytoplasm] -> 4beta-methylzymosterol-4alpha-carboxylic acid [cytoplasm] + 4 H2O [cytoplasm] + 6 ferricytochrome b5 [endoplasmic reticulum membrane] | several | 1.14.13.72 | ERG25 | -
C-3 sterol dehydrogenase (4-methylzymosterol) | 4beta-methylzymosterol-4alpha-carboxylic acid + NAD + 0.372395 Sterol-4-alpha-carboxylate 3-dehydrogenase ERG26, decarboxylating -> 3-dehydro-4-methylzymosterol + CO2 + NADH | cytoplasm | 1.1.1.170 | ERG26 | -
C-3 sterol keto reductase (4-methylzymosterol) | 3-dehydro-4-methylzymosterol + H+ + NADPH + 2.51355 3-keto-steroid reductase ERG27 -> 4alpha-methylzymosterol + NADP(+) | cytoplasm | 1.1.1.270 | ERG27 | -
C-4 methyl sterol oxidase | 4alpha-methylzymosterol + H+ + NADPH + oxygen + 1.5371 C-4 methylsterol oxidase ERG25 -> H2O + NADP(+) + zymosterol intermediate 1a | cytoplasm | 1.14.13.72 | ERG25 | -
C-4 methyl sterol oxidase | H+ + NADPH + oxygen + zymosterol intermediate 1a + 1.5371 C-4 methylsterol oxidase ERG25 -> 2 H2O + NADP(+) + zymosterol intermediate 1b | cytoplasm | 1.14.13.72 | ERG25 | -
C-4 methyl sterol oxidase | NADPH + oxygen + zymosterol intermediate 1b + 1.5371 C-4 methylsterol oxidase ERG25 -> H2O + NADP(+) + zymosterol intermediate 1c | cytoplasm | 1.14.13.72 | ERG25 | 22194828
C-3 sterol dehydrogenase | NADP(+) + zymosterol intermediate 1c + 0.178633 Sterol-4-alpha-carboxylate 3-dehydrogenase ERG26, decarboxylating -> CO2 + NADPH + zymosterol intermediate 2 | cytoplasm | 1.1.1.170 | ERG26 | 22194828
C-3 sterol keto reductase (zymosterol) | H+ + NADPH + zymosterol intermediate 2 + 7.21177 3-keto-steroid reductase ERG27 -> NADP(+) + zymosterol | cytoplasm | 1.1.1.270 | ERG27 | -
cholestenol delta-isomerase, lumped reaction | oxygen + S-adenosyl-L-methionine + zymosterol -> ergosta-5,7,22,24(28)-tetraen-3beta-ol + H+ + 2 H2O + S-adenosyl-L-homocysteine | cytoplasm | 5.3.3.5 | - | - Closed in the default model.
S-adenosyl-methionine delta-24-sterol-c-methyltransferase | S-adenosyl-L-methionine + zymosterol + 64.896 Sterol 24-C-methyltransferase ERG6 -> fecosterol + H+ + S-adenosyl-L-homocysteine | cytoplasm | 2.1.1.41 | ERG6 | -
C-8 sterol isomerase | fecosterol + 0.0483074 C-8 sterol isomerase ERG2 -> episterol | cytoplasm | 5.-.-.- | ERG2 | -
C-5 sterol desaturase | episterol + H+ + NADPH + oxygen + 4.00981 Delta(7)-sterol 5(6)-desaturase ERG3 -> ergosta-5,7,24(28)-trien-3beta-ol + 2 H2O + NADP(+) | cytoplasm | 1.14.19.20 | ERG3 | -
C-22 sterol desaturase (NADP) | ergosta-5,7,24(28)-trien-3beta-ol + H+ + NADPH + oxygen + 20.5416 C-22 sterol desaturase ERG5 -> ergosta-5,7,22,24(28)-tetraen-3beta-ol + 2 H2O + NADP(+) | cytoplasm | 1.14.19.41 | ERG5 | -
squalene epoxidase (NADP) | H+ + NADPH + oxygen + squalene + 2.88632 Squalene epoxidase ERG1 -> (S)-2,3-epoxysqualene + H2O + NADP(+) | endoplasmic reticulum | 1.14.14.17 | ERG1 | 10622712
squalene epoxidase (NAD) | H+ + NADH + oxygen + squalene + 2.88632 Squalene epoxidase ERG1 -> (S)-2,3-epoxysqualene + H2O + NAD | endoplasmic reticulum | 1.14.14.17 | ERG1 | 10622712
squalene synthase | 2 farnesyl diphosphate + H+ + NADPH + 4.1515 Squalene synthase ERG9 -> 2 diphosphate + NADP(+) + squalene | cytoplasm | 2.5.1.21 | ERG9 | -
episteryl ester hydrolase (16:1), lipid particle | H2O + episteryl palmitoleate + 1.79184 Sterol esterase 1 -> H+ + palmitoleate + episterol | lipid particle | 3.1.1.13 | YEH1 | 16835446
episteryl ester hydrolase (18:1), lipid particle | H2O + episteryl oleate + 1.79184 Sterol esterase 1 -> H+ + oleate + episterol | lipid particle | 3.1.1.13 | YEH1 | 16835446
fecosteryl ester hydrolase (16:1), lipid particle | H2O + fecosteryl palmitoleate + 1.79184 Sterol esterase 1 -> fecosterol + H+ + palmitoleate | lipid particle | 3.1.1.13 | YEH1 | 16835446
fecosteryl ester hydrolase (18:1), lipid particle | H2O + fecosteryl oleate + 1.79184 Sterol esterase 1 -> fecosterol + H+ + oleate | lipid particle | 3.1.1.13 | YEH1 | 16835446
lanosteryl ester hydrolase (16:1), lipid particle | H2O + lanosteryl palmitoleate + 1.79184 Sterol esterase 1 -> H+ + palmitoleate + lanosterol | lipid particle | 3.1.1.13 | YEH1 | 16835446
lanosteryl ester hydrolase (18:1), lipid particle | H2O + lanosteryl oleate + 1.79184 Sterol esterase 1 -> H+ + oleate + lanosterol | lipid particle | 3.1.1.13 | YEH1 | 16835446
zymosteryl ester hydrolase (16:1), lipid particle | H2O + zymosteryl palmitoleate + 1.79184 Sterol esterase 1 -> H+ + zymosterol + palmitoleate | lipid particle | 3.1.1.13 | YEH1 | 16835446
zymosteryl ester hydrolase (18:1), lipid particle | H2O + zymosteryl oleate + 1.79184 Sterol esterase 1 -> H+ + zymosterol + oleate | lipid particle | 3.1.1.13 | YEH1 | 16835446
zymosteryl ester hydrolase (16:1), cell envelope | H2O + zymosteryl palmitoleate + 0.741463 Sterol esterase 2 -> H+ + zymosterol + palmitoleate | cell envelope | 3.1.1.13 | YEH2 | 15632184
zymosteryl ester hydrolase (18:1), cell envelope | H2O + zymosteryl oleate + 0.741463 Sterol esterase 2 -> H+ + zymosterol + oleate | cell envelope | 3.1.1.13 | YEH2 | 15632184
ergosteryl ester hydrolase (16:1), lipid particle (iso1) | ergosteryl palmitoleate + H2O + 0.727762 Sterol esterase TGL1 -> ergosterol + H+ + palmitoleate | lipid particle | 3.1.1.13 | TGL1 | 14640980, 16835446
ergosteryl ester hydrolase (16:1), lipid particle (iso2) | ergosteryl palmitoleate + H2O + 1.79184 Sterol esterase 1 -> ergosterol + H+ + palmitoleate | lipid particle | 3.1.1.13 | YEH1 | 14640980, 16835446
ergosteryl ester hydrolase (18:1), lipid particle (iso1) | H2O + ergosteryl oleate + 0.727762 Sterol esterase TGL1 -> ergosterol + H+ + oleate | lipid particle | 3.1.1.13 | TGL1 | 14640980, 16835446
ergosteryl ester hydrolase (18:1), lipid particle (iso2) | H2O + ergosteryl oleate + 1.79184 Sterol esterase 1 -> ergosterol + H+ + oleate | lipid particle | 3.1.1.13 | YEH1 | 14640980, 16835446
acyl-CoA:sterol acyltransferase (oleoyl-CoA:episterol), ER membrane | oleoyl-CoA + episterol + 7.77142 Sterol O-acyltransferase 1 -> CoA + episteryl oleate | endoplasmic reticulum membrane | 2.3.1.26 | ARE1 | 10672016
acyl-CoA:sterol acyltransferase (oleoyl-CoA:episterol), ER membrane (rev) | CoA + episteryl oleate + 7.77142 Sterol O-acyltransferase 1 -> oleoyl-CoA + episterol | endoplasmic reticulum membrane | 2.3.1.26 | ARE1 | 10672016
acyl-CoA:sterol acyltransferase (palmitoleoyl-CoA:episterol), ER membrane | palmitoleoyl-CoA(4-) + episterol + 7.77142 Sterol O-acyltransferase 1 -> CoA + episteryl palmitoleate | endoplasmic reticulum membrane | 2.3.1.26 | ARE1 | 10672016
acyl-CoA:sterol acyltransferase (palmitoleoyl-CoA:episterol), ER membrane (rev) | CoA + episteryl palmitoleate + 7.77142 Sterol O-acyltransferase 1 -> palmitoleoyl-CoA(4-) + episterol | endoplasmic reticulum membrane | 2.3.1.26 | ARE1 | 10672016
acyl-CoA:sterol acyltransferase (palmitoleoyl-CoA:fecosterol), ER membrane | palmitoleoyl-CoA(4-) + fecosterol + 7.77142 Sterol O-acyltransferase 1 -> CoA + fecosteryl palmitoleate | endoplasmic reticulum membrane | 2.3.1.26 | ARE1 | 10672016
acyl-CoA:sterol acyltransferase (palmitoleoyl-CoA:fecosterol), ER membrane (rev) | CoA + fecosteryl palmitoleate + 7.77142 Sterol O-acyltransferase 1 -> palmitoleoyl-CoA(4-) + fecosterol | endoplasmic reticulum membrane | 2.3.1.26 | ARE1 | 10672016
acyl-CoA:sterol acyltransferase (oleoyl-CoA:fecosterol), ER membrane | oleoyl-CoA + fecosterol + 7.77142 Sterol O-acyltransferase 1 -> CoA + fecosteryl oleate | endoplasmic reticulum membrane | 2.3.1.26 | ARE1 | 10672016
acyl-CoA:sterol acyltransferase (oleoyl-CoA:fecosterol), ER membrane (rev) | CoA + fecosteryl oleate + 7.77142 Sterol O-acyltransferase 1 -> oleoyl-CoA + fecosterol | endoplasmic reticulum membrane | 2.3.1.26 | ARE1 | 10672016
acyl-CoA:sterol acyltransferase (oleoyl-CoA:lanosterol), ER membrane | oleoyl-CoA + lanosterol + 7.77142 Sterol O-acyltransferase 1 -> CoA + lanosteryl oleate | endoplasmic reticulum membrane | 2.3.1.26 | ARE1 | 10672016
acyl-CoA:sterol acyltransferase (oleoyl-CoA:zymosterol), ER membrane | oleoyl-CoA + zymosterol + 7.77142 Sterol O-acyltransferase 1 -> CoA + zymosteryl oleate | endoplasmic reticulum membrane | 2.3.1.26 | ARE1 | 10672016
acyl-CoA:sterol acyltransferase (oleoyl-CoA:zymosterol), ER membrane (rev) | CoA + zymosteryl oleate + 7.77142 Sterol O-acyltransferase 1 -> oleoyl-CoA + zymosterol | endoplasmic reticulum membrane | 2.3.1.26 | ARE1 | 10672016
acyl-CoA:sterol acyltransferase (oleoyl-CoA:ergosterol), ER membrane (iso1) | oleoyl-CoA + ergosterol + 7.77142 Sterol O-acyltransferase 1 -> CoA + ergosteryl oleate | endoplasmic reticulum membrane | 2.3.1.26 | ARE1 | 10672016
acyl-CoA:sterol acyltransferase (oleoyl-CoA:ergosterol), ER membrane (iso2) | oleoyl-CoA + ergosterol + 2.88156 Sterol O-acyltransferase 2 -> CoA + ergosteryl oleate | endoplasmic reticulum membrane | 2.3.1.26 | ARE2 | 10672016
acyl-CoA:sterol acyltransferase (palmitoleoyl-CoA:zymosterol), ER membrane | palmitoleoyl-CoA(4-) + zymosterol + 7.77142 Sterol O-acyltransferase 1 -> CoA + zymosteryl palmitoleate | endoplasmic reticulum membrane | 2.3.1.26 | ARE1 | 10672016
acyl-CoA:sterol acyltransferase (palmitoleoyl-CoA:zymosterol), ER membrane (rev) | CoA + zymosteryl palmitoleate + 7.77142 Sterol O-acyltransferase 1 -> palmitoleoyl-CoA(4-) + zymosterol | endoplasmic reticulum membrane | 2.3.1.26 | ARE1 | 10672016
acyl-CoA:sterol acyltransferase (palmitoleoyl-CoA:lanosterol), ER membrane | palmitoleoyl-CoA(4-) + lanosterol + 7.77142 Sterol O-acyltransferase 1 -> CoA + lanosteryl palmitoleate | endoplasmic reticulum membrane | 2.3.1.26 | ARE1 | 10672016
acyl-CoA:sterol acyltransferase (palmitoleoyl-CoA:lanosterol), ER membrane (rev) | CoA + lanosteryl palmitoleate + 7.77142 Sterol O-acyltransferase 1 -> palmitoleoyl-CoA(4-) + lanosterol | endoplasmic reticulum membrane | 2.3.1.26 | ARE1 | 10672016
acyl-CoA:sterol acyltransferase (palmitoleoyl-CoA:ergosterol), ER membrane (iso1) | palmitoleoyl-CoA(4-) + ergosterol + 7.77142 Sterol O-acyltransferase 1 -> CoA + ergosteryl palmitoleate | endoplasmic reticulum membrane | 2.3.1.26 | ARE1 | 10672016
acyl-CoA:sterol acyltransferase (palmitoleoyl-CoA:ergosterol), ER membrane (iso1) (rev) | CoA + ergosteryl palmitoleate + 7.77142 Sterol O-acyltransferase 1 -> palmitoleoyl-CoA(4-) + ergosterol | endoplasmic reticulum membrane | 2.3.1.26 | ARE1 | 10672016
acyl-CoA:sterol acyltransferase (palmitoleoyl-CoA:ergosterol), ER membrane (iso2) | palmitoleoyl-CoA(4-) + ergosterol + 2.88156 Sterol O-acyltransferase 2 -> CoA + ergosteryl palmitoleate | endoplasmic reticulum membrane | 2.3.1.26 | ARE2 | 10672016
acyl-CoA:sterol acyltransferase (palmitoleoyl-CoA:ergosterol), ER membrane (iso2) (rev) | CoA + ergosteryl palmitoleate + 2.88156 Sterol O-acyltransferase 2 -> palmitoleoyl-CoA(4-) + ergosterol | endoplasmic reticulum membrane | 2.3.1.26 | ARE2 | 10672016

Genes: ERG24, ERG5, ERG4, ERG3, ERG2, ATG26, ERG25, ERG27, ERG11, NCP1, ERG7, ERG6, ERG1, ERG9, ARE1, ERG26, YEH1, YEH2, ARE2, TGL1